One subsystem of KBase model GCF_002214645.1, a genome-scale metabolic model of Diaphorobacter nitroreducens: 5 reactions and 9 genes.
The model file names no subsystems; reactions are grouped by the subsystem or pathway that their identifiers have in BiGG, VMH, KEGG or MetaCyc, so a group may be only a fragment of its pathway.

reaction | equation | compartment | EC | gene rule | PMID
nitrous-oxide:NAD+ oxidoreductase | NADH + H+ + 2 NO <-> H2O + NAD + Nitrous oxide | cytosol | 1.7.1.14 | BA022_RS18885 or BA022_RS18890 | -
carbonate hydro-lyase (carbon-dioxide-forming) | H+ + H2CO3 <-> H2O + CO2 | cytosol | 4.2.1.1 | can [BA022_RS17480] and BA022_RS13075 | -
nitric-oxide:ferricytochrome-c oxidoreductase | H2O + Cytochrome c3+ + NO <-> 2 H+ + Nitrite + Cytochrome c2+ | cytosol | 1.7.2.1 | BA022_RS05675 | -
ammonium-hydroxide:NADP+ oxidoreductase | 3 NADH + 5 H+ + Nitrite -> 2 H2O + 3 NAD + NH3 | cytosol | 1.6.6.-, 1.7.1.15, 1.7.1.4 | BA022_RS16455 or (nirB [BA022_RS02105] and nirD [BA022_RS02100] and BA022_RS02090) | -
Nitrite reductase (NAD(P)H) | 3 NADPH + 5 H+ + Nitrite -> 2 H2O + 3 NADP + NH3 | cytosol | 1.7.1.4 | nirB [BA022_RS02105] or BA022_RS16455 or nirD [BA022_RS02100] | -

Subsystem: Nitrogen metabolism